One subsystem of filtered-Reactions.tbl (DriesClose/Validation-PaRMMoSaHN), a genome-scale metabolic model of an organism or community that the file does not name: 19 reactions and 3 genes.

- CoA + 3-Oxoadipyl-CoA → Acetyl-CoA + Succinyl-CoA in the cytosol. Succinyl-CoA:acetyl-CoA C-acyltransferase (EC 2.3.1.9, 2.3.1.16), encoded by NOEMGP_10645 or NOEMGP_14215 or NOEMGP_15040.
- Acetyl-CoA + Propionyl-CoA ⇌ CoA + 2-Methylacetoacetyl-CoA in the cytosol. acetyl-CoA:propanoyl-CoA 2-C-acetyltransferase (EC 2.3.1.9, 2.3.1.16), encoded by NOEMGP_10645 or NOEMGP_14215 or NOEMGP_15040.
- Acetyl-CoA + Butyryl-CoA ⇌ CoA + 3-Oxohexanoyl-CoA in the cytosol. butanoyl-CoA:acetyl-CoA C-butanoyltransferase (EC 2.3.1.9, 2.3.1.16), encoded by NOEMGP_10645 or NOEMGP_14215 or NOEMGP_15040.
- Acetyl-CoA + Octanoyl-CoA ⇌ CoA + 3-Oxodecanoyl-CoA in the cytosol. Octanoyl-CoA:acetyl-CoA C-acyltransferase (EC 2.3.1.9, 2.3.1.16), encoded by NOEMGP_10645 or NOEMGP_14215 or NOEMGP_15040.
- Acetyl-CoA + Myristoyl-CoA ⇌ CoA + 3-Oxopalmitoyl-CoA in the cytosol. myristoyl-CoA:acetylCoA C-myristoyltransferase (EC 2.3.1.9, 2.3.1.16), encoded by NOEMGP_10645 or NOEMGP_14215 or NOEMGP_15040.
- Acetyl-CoA + Decanoyl-CoA ⇌ CoA + 3-Oxododecanoyl-CoA in the cytosol. Decanoyl-CoA:acetyl-CoA C-acyltransferase (EC 2.3.1.9, 2.3.1.16), encoded by NOEMGP_10645 or NOEMGP_14215 or NOEMGP_15040.
- Acetyl-CoA + Hexanoyl-CoA ⇌ CoA + 3-Oxooctanoyl-CoA in the cytosol. Hexanoyl-CoA:acetyl-CoA C-acyltransferase (EC 2.3.1.9, 2.3.1.16), encoded by NOEMGP_10645 or NOEMGP_14215 or NOEMGP_15040.
- CoA + Benzoyl acetyl-CoA ⇌ H+ + Acetyl-CoA + Benzoyl-CoA in the cytosol. rxn03796 (EC 2.3.1.9, 2.3.1.16), encoded by NOEMGP_10645 or NOEMGP_14215 or NOEMGP_15040.
- Acetyl-CoA + Acyl-CoA ⇌ CoA + 3-Oxoacyl-CoA in the cytosol. Acyl-CoA:acetyl-CoA C-acyltransferase (EC 2.3.1.9, 2.3.1.16), encoded by NOEMGP_10645 or NOEMGP_14215 or NOEMGP_15040.
- Acetyl-CoA + Lauroyl-CoA ⇌ CoA + 3-Oxotetradecanoyl-CoA in the cytosol. Lauroyl-CoA:acetyl-CoA C-acyltransferase (EC 2.3.1.9, 2.3.1.16), encoded by NOEMGP_10645 or NOEMGP_14215 or NOEMGP_15040.
- Acetyl-CoA + OPC6-CoA ⇌ CoA + 3-Oxo-OPC8-CoA in the cytosol. rxn07681 (EC 2.3.1.9, 2.3.1.16), encoded by NOEMGP_10645 or NOEMGP_14215 or NOEMGP_15040.
- Acetyl-CoA + OPC4-CoA ⇌ CoA + 3-Oxo-OPC6-CoA in the cytosol. rxn07685 (EC 2.3.1.9, 2.3.1.16), encoded by NOEMGP_10645 or NOEMGP_14215 or NOEMGP_15040.
- Acetyl-CoA + (+)-7-Isojasmonic acid CoA ⇌ CoA + 3-Oxo-OPC4-CoA in the cytosol. rxn07689 (EC 2.3.1.9, 2.3.1.16), encoded by NOEMGP_10645 or NOEMGP_14215 or NOEMGP_15040.
- Acetyl-CoA + (4Z,7Z,10Z,13Z,16Z,19Z)-Docosahexaenoyl-CoA ⇌ CoA + (6Z,9Z,12Z,15Z,18Z,21Z)-3-Oxotetracosahexa-6,9,12,15,18,21-enoyl-CoA in the cytosol. rxn07727 (EC 2.3.1.9, 2.3.1.16), encoded by NOEMGP_10645 or NOEMGP_14215 or NOEMGP_15040.
- Acetyl-CoA + (4Z,7Z,10Z,13Z,16Z)-Docosapentaenoyl-CoA ⇌ CoA + (6Z,9Z,12Z,15Z,18Z)-3-Oxotetracosapenta-6,9,12,15,18-enoyl-CoA in the cytosol. rxn07743 (EC 2.3.1.9, 2.3.1.16), encoded by NOEMGP_10645 or NOEMGP_14215 or NOEMGP_15040.
- CoA + 7-Methyl-3-oxo-6-octenoyl-CoA ⇌ Acetyl-CoA + 5-Methylhex-4-enoyl-CoA in the cytosol. 7-methyl-3-oxo-6-octenoyl-CoA:acetyl-CoA C-acyltransferase (EC 2.3.1.9, 2.3.1.16), encoded by NOEMGP_10645 or NOEMGP_14215 or NOEMGP_15040.
- CoA + 5-Methyl-3-oxo-4-hexenoyl-CoA ⇌ H+ + Acetyl-CoA + Dimethylacryloyl-CoA in the cytosol. 3-methylcrotonyl-CoA:acetyl-CoA C-acyltransferase (EC 2.3.1.9, 2.3.1.16), encoded by NOEMGP_10645 or NOEMGP_14215 or NOEMGP_15040.
- CoA + 3alpha,7alpha-Dihydroxy-5beta-24-oxocholestanoyl-CoA → Propionyl-CoA + Chenodeoxyglycocholoyl-CoA in the cytosol. acetyl-CoA C-acyltransferase, putative / 3-ketoacyl-CoA thiolase, putative (EC 2.3.1.9, 2.3.1.16), encoded by NOEMGP_10645 or NOEMGP_14215 or NOEMGP_15040.
- CoA + 3-Oxostearoyl-CoA → H+ + Acetyl-CoA + Palmitoyl-CoA in the cytosol. 3-ketoacyl-CoA thiolase (EC 2.3.1.9, 2.3.1.16), encoded by NOEMGP_10645 or NOEMGP_14215 or NOEMGP_15040.

Genes: NOEMGP_10645, NOEMGP_14215, NOEMGP_15040

Subsystem: androstenedione degradation